Pathway: Naphthalene degradation - Salmonella enterica subsp. enterica serovar Dublin
KEGG pathway sed00626
Organism: Salmonella enterica subsp. enterica serovar Dublin (Prokaryotes > Bacteria > Enterobacteria > Salmonella)
Derived from the reference map by orthology, which does not show that the pathway is active here.
Class: Metabolism > Xenobiotics biodegradation and metabolism

[Reactions]
  1-Hydroxymethylnaphthalene => 1-Naphthaldehyde. 1-Hydroxymethylnaphthalene + NAD+ <=> 1-Naphthaldehyde + NADH + H+ (R06917, EC 1.1.1.1). Catalysed by alcohol dehydrogenase: fucO (SeD_A4439); S-(hydroxymethyl)glutathione dehydrogenase / alcohol dehydrogenase: SeD_A1715; acetaldehyde dehydrogenase / alcohol dehydrogenase: adhE (SeD_A1579); alcohol dehydrogenase, propanol-preferring: SeD_A1776.
  (2-Naphthyl)methanol => 2-Naphthaldehyde. (2-Naphthyl)methanol + NAD+ <=> 2-Naphthaldehyde + NADH + H+ (R06927, EC 1.1.1.1). Catalysed by alcohol dehydrogenase: fucO; S-(hydroxymethyl)glutathione dehydrogenase / alcohol dehydrogenase: SeD_A1715; acetaldehyde dehydrogenase / alcohol dehydrogenase: adhE; alcohol dehydrogenase, propanol-preferring: SeD_A1776.
